UDP-N-acetyl-D-glucosamine biosynthesis II in an organism or community that the file does not name
Subsystem of output_orthofinder_from_LF82 (PaulineGHG/aucomana), a genome-scale metabolic model of an organism or community that the file does not name. It holds 3 reactions and 3 genes.

reaction | equation | compartment | EC | gene rule | PMID
GLUCOKIN-RXN: glucokinase | D-glucopyranose + ATP => D-glucopyranose 6-phosphate + ADP + H+ | cytosol | - | SF2454 | -
PGLUCISOM-RXN: glucose-6-phosphate isomerase | D-glucopyranose 6-phosphate <=> β-D-fructofuranose 6-phosphate | cytosol | - | SF4180 | -
L-GLN-FRUCT-6-P-AMINOTRANS-RXN: glucosamine--fructose-6-phosphate aminotransferase | β-D-fructofuranose 6-phosphate + L-glutamine <=> D-glucosamine 6-phosphate + L-glutamate | cytosol | - | SF3809 | -

Genes: SF2454, SF3809, SF4180